AGORA2 Haemophilus parainfluenzae ATCC 33392: Biotin metabolism
Organism: Haemophilus parainfluenzae ATCC 33392
15 reactions and 8 genes.
Reactions are grouped by the subsystem they have in other AGORA2 strains.

1. 8-amino-7-oxononanoate synthase, EC 2.3.1.47
   L-alanine + H+ + Pimeloyl-CoA <-> 8-Amino-7-oxononanoate + CO2 + CoA  (cytoplasm)

2. adenosylmethionine-8-amino-7-oxononanoate transaminase, EC 2.6.1.62
   8-Amino-7-oxononanoate + S-Adenosyl-L-methionine <-> S-Adenosyl-4-methylthio-2-oxobutanoate + 7,8-Diaminononanoate  (cytoplasm)
   Genes: 888828.3.521.peg

3. dethiobiotin synthase, EC 6.3.3.3
   ATP + CO2 + 7,8-Diaminononanoate -> ADP + Dethiobiotin + 3 H+ + phosphate  (cytoplasm)
   Genes: 888828.3.525.peg or 888828.3.791.peg

4. Biotin synthase, EC 2.8.1.6
   S-Adenosyl-L-methionine + Dethiobiotin + Sulfur -> Biotin + 5-Deoxyadenosine + H+ + L-methionine  (cytoplasm)
   Genes: 888828.3.355.peg

5. biotin-carboxyl-carrier-protein:carbon-dioxide ligase (ADP-forming)
   Holocarboxylase (biotin covalent bound to Lys residue of apoC) + ATP + Bicarbonate -> ADP + Carboxybiotin-carboxyl-carrier protein + H+ + phosphate  (cytoplasm)
   Genes: (HMPREF9953_RS04565 and unknown gene and HMPREF9953_RS04560 and unknown gene) or purK [WP_032822430.1]

6. Malonyl-CoA methyltransferase BioC, EC 2.1.1.197
   S-Adenosyl-L-methionine + Malonyl-CoA -> S-Adenosyl-L-homocysteine + Malonyl-CoA methyl ester  (cytoplasm)

7. Malonyl-CoA condensation catalyzed by FabH
   H+ + Malonyl-[acyl-carrier protein] + Malonyl-CoA methyl ester -> 3-ketoglutaryl-ACP methyl ester + CO2 + CoA  (cytoplasm)

8. 3-ketoacyl-ACP-reductase (FabG)
   3-ketoglutaryl-ACP methyl ester + H+ + NADPH -> 3-hydroxyglutaryl-ACP methyl ester + NADP+  (cytoplasm)

9. 3-hydroxyacyl-ACP-dehydratase (FabZ)
   3-hydroxyglutaryl-ACP methyl ester -> Enoylglutaryl-ACP methyl ester + H2O  (cytoplasm)

10. Enoyl-ACP-reductase (FabI)
   Enoylglutaryl-ACP methyl ester + H+ + NADPH -> Glutaryl-ACP methyl ester + NADP+  (cytoplasm)

11. Glutaryl-ACP condensation catalyzed by FabB or FabF
   Glutaryl-ACP methyl ester + H+ + Malonyl-[acyl-carrier protein] -> 3-ketopimeloyl-ACP methyl ester + acyl carrier protein + CO2  (cytoplasm)

12. 3-ketoacyl-ACP-reductase (FabG)
   3-ketopimeloyl-ACP methyl ester + H+ + NADPH -> 3-hydroxypimeloyl-ACP methyl ester + NADP+  (cytoplasm)

13. 3-hydroxyacyl-ACP-dehydratase (FabZ)
   3-hydroxypimeloyl-ACP methyl ester -> Enoylpimeloyl-ACP methyl ester + H2O  (cytoplasm)

14. Enoyl-ACP-reductase (FabI)
   Enoylpimeloyl-ACP methyl ester + H+ + NADPH -> NADP+ + Pimeloyl-ACP methyl ester  (cytoplasm)

15. Cleavage of ester from pimeloyl-ACP methyl ester (BioH), EC 3.1.1.85
   H2O + Pimeloyl-ACP methyl ester -> H+ + methanol + Pimeloyl-ACP  (cytoplasm)
   Genes: 888828.3.523_7.peg

Genes: 888828.3.521.peg, HMPREF9953_RS04565, HMPREF9953_RS04560, purK, 888828.3.355.peg, 888828.3.525.peg, 888828.3.791.peg, 888828.3.523_7.peg